One subsystem of SRR9274987.asm1 (Gibbons-Lab/2021_microbiome_course_data), a genome-scale metabolic model of an organism or community that the file does not name: 6 reactions and 9 genes.
The model file names no subsystems; reactions are grouped by the subsystem or pathway that their identifiers have in BiGG, VMH, KEGG or MetaCyc, so a group may be only a fragment of its pathway.

- 4-Aminobutanoate [periplasm] + ATP [cytosol] + H2O [cytosol] => 4-Aminobutanoate [cytosol] + ADP [cytosol] + H+ [cytosol] + Phosphate [cytosol]. GABA transport via ABC system  periplasm, encoded by k141_18_3.
- L-alanine-L-glutamate [periplasm] + ATP [cytosol] + H2O [cytosol] => L-alanine-L-glutamate [cytosol] + ADP [cytosol] + H+ [cytosol] + Phosphate [cytosol]. L Alaninylglutamate  LalaLglu  transport via ABC system  periplasm, encoded by (k141_37_2 and k141_52_24 and k141_52_65) or (k141_37_2 and k141_37_6 and k141_52_24 and k141_52_65).
- ATP [cytosol] + Beta Alaninamide [periplasm] + H2O [cytosol] => ADP [cytosol] + Beta Alaninamide [cytosol] + H+ [cytosol] + Phosphate [cytosol]. Beta alanyl L alanine transport via ABC system  periplasm, encoded by (k141_37_2 and k141_52_24 and k141_52_65) or (k141_37_2 and k141_37_6 and k141_52_24 and k141_52_65).
- ATP [cytosol] + H2O [cytosol] + Phenylacetaldehyde [periplasm] => ADP [cytosol] + H+ [cytosol] + Phenylacetaldehyde [cytosol] + Phosphate [cytosol]. Phenylacetaldehyde transport via ABC system  periplasm, encoded by k141_67_28.
- ATP [cytosol] + H2O [cytosol] + Phenethylamine [periplasm] => ADP [cytosol] + H+ [cytosol] + Phenethylamine [cytosol] + Phosphate [cytosol]. Phenyl ethylamine transport via ABC system  periplasm, encoded by k141_67_28.
- ATP [cytosol] + H2O [cytosol] + Urea [periplasm] => ADP [cytosol] + H+ [cytosol] + Phosphate [cytosol] + Urea [cytosol]. Urea transport via ABC system (periplasm), encoded by k141_78_19 and k141_78_20 and k141_78_22.

Genes: k141_18_3, k141_37_2, k141_52_24, k141_52_65, k141_37_6, k141_67_28, k141_78_19, k141_78_20, k141_78_22

Subsystem: Transport, ABC system